Benzoate degradation in an organism or community that the file does not name
Subsystem of 214675.23.man (O2U/Lepto-Gluc-Metab), a genome-scale metabolic model of an organism or community that the file does not name. It holds 4 reactions and 6 genes.
The model file names no subsystems; reactions are grouped by the subsystem or pathway that their identifiers have in BiGG, VMH, KEGG or MetaCyc, so a group may be only a fragment of its pathway.
Identifiers like vcp:H9L18_12175 are KEGG genes, often of other species, which seem to stand in for this genome's matching genes.

1. 3-hydroxypimeloyl-CoA:NAD+ oxidoreductase (rxn03617_c), EC 1.1.1.259
   3-Hydroxypimelyl-CoA + NAD ⇌ 3-Ketopimelyl-CoA + NADH + H+  (cytosol)
   Genes: vcp:H9L18_12175

2. dicarboxylate 3oxoacyl-coa thiolase (c7:0) (rxn03866_c), EC 2.3.1.-
   3-Ketopimelyl-CoA + CoA ⇌ Glutaryl-CoA + Acetyl-CoA  (cytosol)
   Genes: lis:LIL_11435 or lil:LA_4114

3. 4-Carboxymuconolactone carboxy-lyase (rxn02483_c), EC 4.1.1.44
   4-Carboxymuconolactone + H+ → 3-oxoadipate-enol-lactone + CO2  (cytosol)
   Genes: fad:CDH04_06500

4. 4-Carboxymethylbut-3-en-4-olide enol-lactonohydrolase (rxn02144_c), EC 3.1.1.24
   3-oxoadipate-enol-lactone + H2O ⇌ 3-Oxoadipate + H+  (cytosol)
   Genes: mfc:BRM9_1198 or pmy:Pmen_1295

Genes: lis:LIL_11435, lil:LA_4114, vcp:H9L18_12175, fad:CDH04_06500, mfc:BRM9_1198, pmy:Pmen_1295